One subsystem of Strepto (27410/group-assignment-2021-Group-69420-lycopene-production-in-S.cerevisiae), a genome-scale metabolic model of an organism or community that the file does not name: 21 reactions and 29 genes.
The model file names no subsystems; reactions are grouped by the subsystem or pathway that their identifiers have in BiGG, VMH, KEGG or MetaCyc, so a group may be only a fragment of its pathway.

reaction | equation | compartment | EC | gene rule | PMID
Adenylosuccinate synthase | L-Aspartate + GTP + IMP -> N6-(1,2-Dicarboxyethyl)-AMP + GDP + 2 H+ + Phosphate | cytosol | 6.3.4.4 | WP_003975310.1 | -
Adenylsuccinate lyase | N6-(1,2-Dicarboxyethyl)-AMP <-> AMP + Fumarate | cytosol | 4.3.2.2 | WP_011027671.1 | -
Adenylosuccinate lyase | (S)-2-[5-Amino-1-(5-phospho-D-ribosyl)imidazole-4-carboxamido]succinate <-> 5-Amino-1-(5-Phospho-D-ribosyl)imidazole-4-carboxamide + Fumarate | cytosol | 4.3.2.2 | WP_011027671.1 | -
Phosphoribosylaminoimidazolecarboxamide formyltransferase | 10-Formyltetrahydrofolate + 5-Amino-1-(5-Phospho-D-ribosyl)imidazole-4-carboxamide <-> 5-Formamido-1-(5-phospho-D-ribosyl)imidazole-4-carboxamide + 5,6,7,8-Tetrahydrofolate | cytosol | 2.1.2.3 | WP_011029883.1 | -
IMP cyclohydrolase | H2O + IMP <-> 5-Formamido-1-(5-phospho-D-ribosyl)imidazole-4-carboxamide | cytosol | 3.5.4.10 | WP_011029883.1 | -
Phosphoribosylglycinamide formyltransferase | 10-Formyltetrahydrofolate + N1-(5-Phospho-D-ribosyl)glycinamide <-> N2-Formyl-N1-(5-phospho-D-ribosyl)glycinamide + H+ + 5,6,7,8-Tetrahydrofolate | cytosol | 2.1.2.2 | WP_003974158.1 | -
Phosphoribosylformylglycinamidine synthase | ATP + N2-Formyl-N1-(5-phospho-D-ribosyl)glycinamide + L-Glutamine + H2O -> ADP + 2-(Formamido)-N1-(5-phospho-D-ribosyl)acetamidine + L-Glutamate + H+ + Phosphate | cytosol | 6.3.5.3 | WP_003974895.1 or (WP_003974893.1 and WP_003974894.1) | -
Phosphoribosylaminoimidazole synthase | ATP + 2-(Formamido)-N1-(5-phospho-D-ribosyl)acetamidine -> ADP + 5-amino-1-(5-phospho-D-ribosyl)imidazole + 2 H+ + Phosphate | cytosol | 6.3.3.1 | WP_003974885.1 | -
Aspartate carbamoyltransferase | L-Aspartate + Carbamoyl phosphate -> N-Carbamoyl-L-aspartate + H+ + Phosphate | cytosol | 2.1.3.2 | WP_011027811.1 | -
Dihydroorotase | (S)-Dihydroorotate + H2O <-> N-Carbamoyl-L-aspartate + H+ | cytosol | 3.5.2.3 | WP_003977340.1 or WP_011029987.1 | -
CTP synthase (glutamine) | ATP + L-Glutamine + H2O + UTP -> ADP + CTP + L-Glutamate + 2 H+ + Phosphate | cytosol | 6.3.4.2 | WP_011027968.1 or WP_011031208.1 | -
Dihydoorotic acid dehydrogenase (quinone8) | (S)-Dihydroorotate + Ubiquinone-8 -> Orotate + Ubiquinol-8 | cytosol | - | WP_003977344.1 | -
Orotate phosphoribosyltransferase | Orotidine 5'-phosphate + Diphosphate <-> Orotate + 5-Phospho-alpha-D-ribose 1-diphosphate | cytosol | 2.4.2.10 | WP_011029143.1 | -
Glutamine phosphoribosyldiphosphate amidotransferase | L-Glutamine + H2O + 5-Phospho-alpha-D-ribose 1-diphosphate -> L-Glutamate + Diphosphate + 5-Phospho-beta-D-ribosylamine | cytosol | 2.4.2.14 | WP_003976765.1 or WP_030872463.1 | -
Phosphoribosylglycinamide synthase | ATP + Glycine + 5-Phospho-beta-D-ribosylamine <-> ADP + N1-(5-Phospho-D-ribosyl)glycinamide + H+ + Phosphate | cytosol | 6.3.4.13 | WP_011029417.1 | -
Dihydroorotic acid (menaquinone-8) | (S)-Dihydroorotate + Menaquinone 8 -> Menaquinol 8 + Orotate | cytosol | - | WP_003977344.1 | -
IMP dehydrogenase | H2O + IMP + Nicotinamide adenine dinucleotide -> H+ + Nicotinamide adenine dinucleotide - reduced + Xanthosine 5'-phosphate | cytosol | 1.1.1.205 | WP_003974202.1 or WP_011027424.1 or WP_016325714.1 or WP_161269934.1 or WP_173943967.1 or (WP_003974202.1 and WP_003974203.1 and WP_161269990.1) | -
GMP synthase | ATP + Ammonium + Xanthosine 5'-phosphate -> AMP + GMP + 2 H+ + Diphosphate | cytosol | 6.3.5.2 | WP_003978258.1 | -
GMP synthase | ATP + L-Glutamine + H2O + Xanthosine 5'-phosphate -> AMP + L-Glutamate + GMP + 2 H+ + Diphosphate | cytosol | 6.3.5.2 | WP_003974187.1 or WP_003978258.1 | -
Orotidine-5'-phosphate decarboxylase | H+ + Orotidine 5'-phosphate -> CO2 + UMP | cytosol | 4.1.1.23 | WP_016325793.1 | -
Phosphoribosylaminoimidazolesuccinocarboxamide synthase | 5-amino-1-(5-phospho-D-ribosyl)imidazole-4-carboxylate + L-Aspartate + ATP -> (S)-2-[5-Amino-1-(5-phospho-D-ribosyl)imidazole-4-carboxamido]succinate + ADP + H+ + Phosphate | cytosol | 6.3.2.6 | WP_003974901.1 | -

Subsystem: Purine and Pyrimidine Biosynthesis